Ubiquinone and other terpenoid-quinone biosynthesis in Streptococcus agalactiae GB00891
Subsystem of AGORA2 Streptococcus agalactiae GB00891, a genome-scale metabolic model of Streptococcus agalactiae GB00891, version 2.01. It holds 20 reactions and 2 genes.

1. Chorismate pyruvate lyase, EC 4.1.3.40
   chorismate → 4-hydroxybenzoate + Pyruvate  (cytosol)
   MetaNetX MNXR1161

2. Hydroxybenzoate octaprenyltransferase, EC 2.5.1.39
   4-hydroxybenzoate + all-trans-Octaprenyl diphosphate → 3-Octaprenyl-4-hydroxybenzoate + Diphosphate  (cytosol)
   MetaNetX MNXR55621

3. Octaprenyl-hydroxybenzoate decarboxylase, EC 4.1.1.-
   3-Octaprenyl-4-hydroxybenzoate + proton → 2-Octaprenylphenol + Carbon dioxide  (cytosol)
   MetaNetX MNXR3978

4. 2-Octaprenylphenol hydroxylase (anaerobic)
   2-Octaprenylphenol + 2 ATP + 3 Water + Nicotinamide adenine dinucleotide → 2-Octaprenyl-6-hydroxyphenol + 2 ADP + 3 proton + Nicotinamide adenine dinucleotide - reduced + 2 hydrogenphosphate  (cytosol)
   MetaNetX MNXR3981

5. 2-octaprenyl-6-hydroxyphenol methylase, EC 2.1.1.222, 2.1.1.64
   2-Octaprenyl-6-hydroxyphenol + S-Adenosyl-L-methionine → 2-Octaprenyl-6-methoxyphenol + S-Adenosyl-L-homocysteine + proton  (cytosol)
   MetaNetX MNXR3953

6. 2-octaprenyl-6-methoxyphenol hydroxylase (anaerobic), EC 1.14.13.-
   2-Octaprenyl-6-methoxyphenol + 2 ATP + 3 Water + Nicotinamide adenine dinucleotide → 2-Octaprenyl-6-methoxy-1,4-benzoquinol + 2 ADP + 3 proton + Nicotinamide adenine dinucleotide - reduced + 2 hydrogenphosphate  (cytosol)

7. 2-Octaprenyl-6-methoxy-benzoquinol methylase, EC 2.1.1.201
   2-Octaprenyl-6-methoxy-1,4-benzoquinol + S-Adenosyl-L-methionine → 2-Octaprenyl-3-methyl-6-methoxy- 1,4-benzoquinol + S-Adenosyl-L-homocysteine + proton  (cytosol)
   MetaNetX MNXR69584

8. 2-Octaprenyl-3-methyl-6-methoxy-1,4-benzoquinol hydroxylase (anaerobic), EC 1.14.13.-
   2-Octaprenyl-3-methyl-6-methoxy- 1,4-benzoquinol + 2 ATP + 3 Water + Nicotinamide adenine dinucleotide → 2-Octaprenyl-3-methyl-5-hydroxy-6-methoxy-1,4-benzoquinol + 2 ADP + 3 proton + Nicotinamide adenine dinucleotide - reduced + 2 hydrogenphosphate  (cytosol)
   MetaNetX MNXR69587

9. 3-Dimethylubiquinonol 3-methyltransferase, EC 2.1.1.64
   2-Octaprenyl-3-methyl-5-hydroxy-6-methoxy-1,4-benzoquinol + S-Adenosyl-L-methionine → S-Adenosyl-L-homocysteine + proton + Ubiquinol-8  (cytosol)
   MetaNetX MNXR1632

10. S-adenosylmethione:2-demthylmenaquinone methyltransferase (menaquinone 7), reversed, EC 2.1.1.163
   S-Adenosyl-L-homocysteine + proton + Menaquinone 7 → 2-Demethylmenaquinone 7 + S-Adenosyl-L-methionine  (cytosol)
   MetaNetX MNXR81103

11. 1,4-dihydroxy-2-naphthoate polyprenyltransferase, EC 2.5.1.74
   2-Demethylmenaquinone 7 + Carbon dioxide + Nicotinamide adenine dinucleotide - reduced + Diphosphate → 1,4-Dihydroxy-2-naphthoate + all-trans-Heptaprenyl diphosphate + Nicotinamide adenine dinucleotide  (cytosol)
   MetaNetX MNXR79883

12. 1,4-dihydroxy-2-naphthoate octaprenyltransferase (EC 2.5.1.74)
   1,4-Dihydroxy-2-naphthoate + Phytyl diphosphate ⇌ Carbon dioxide + Demethylphylloquinone + proton + Diphosphate  (cytosol)
   Genes: QOR44_RS08485
   MetaNetX MNXR74896

13. 1,4-dihydroxy-2-naphthoate octaprenyltransferase
   1,4-Dihydroxy-2-naphthoate + all-trans-Octaprenyl diphosphate → 2-Demethylmenaquinone 8 + Carbon dioxide + proton + Diphosphate  (cytosol)
   Genes: 1154938.3.803.peg

14. S-adenosylmethione:2-demthylmenaquinone methyltransferase (menaquinone 8)
   2-Demethylmenaquinone 8 + S-Adenosyl-L-methionine → S-Adenosyl-L-homocysteine + proton + Menaquinone 8  (cytosol)

15. 1,4-dihydroxy-2-naphthoate octaprenyltransferase, EC 2.5.1.74
   1,4-Dihydroxy-2-naphthoate + proton + all-trans-Octaprenyl diphosphate → 2-Demethylmenaquinol 8 + Carbon dioxide + Diphosphate  (cytosol)
   Genes: QOR44_RS08485
   MetaNetX MNXR55224

16. 2 succinyl 6 hydroxy 2 4 cyclohexadiene 1 carboxylate synthase, EC 4.2.99.20, 2.2.1.9
   2-Oxoglutarate + proton + Isochorismate ⇌ 2-Succinyl-6-hydroxy-2,4-cyclohexadiene-1-carboxylate + Carbon dioxide + Pyruvate  (cytosol)
   MetaNetX MNXR27537

17. O-succinylbenzoate-CoA synthase, EC 4.2.1.-
   2-Succinyl-6-hydroxy-2,4-cyclohexadiene-1-carboxylate → Water + o-Succinylbenzoate  (cytosol)
   MetaNetX MNXR4945

18. o-succinylbenzoate-CoA ligase, EC 6.2.1.26
   ATP + Coenzyme A + o-Succinylbenzoate → AMP + Diphosphate + O-Succinylbenzoyl-CoA  (cytosol)
   MetaNetX MNXR4944

19. naphthoate synthase, EC 4.1.3.36
   O-Succinylbenzoyl-CoA → Coenzyme A + 1,4-Dihydroxy-2-naphthoate  (cytosol)
   MetaNetX MNXR3857

20. isochorismate synthase, EC 5.4.99.6
   chorismate ⇌ Isochorismate  (cytosol)
   MetaNetX MNXR3070

Genes: QOR44_RS08485, 1154938.3.803.peg